Glycine, serine and threonine metabolism in an organism or community that the file does not name
Subsystem of model_spneumoniaeR6 (BioSystemsUM/BioISO), a genome-scale metabolic model of an organism or community that the file does not name. It holds 11 reactions and 15 genes.

- L-Aspartate + ATP -> 4-Phospho-L-aspartate + ADP in the cytoplasmic. ATP+L-Aspartate=>ADP+4-Phospho-L-aspartate (EC 2.7.2.4), encoded by lysC.
- H+ + 4-Phospho-L-aspartate + NADPH -> NADP+ + L-Aspartate 4-semialdehyde + Orthophosphate in the cytoplasmic. 4-Phospho-L-aspartate+NADPH+H+=>L-Aspartate4-semialdehyde+Orthophosphate+NADP+ (EC 1.2.1.11), encoded by asd.
- H+ + L-Aspartate 4-semialdehyde + NADPH -> L-Homoserine + NADP+ in the cytoplasmic. L-Aspartate4-semialdehyde+NADPH+H+=>L-Homoserine+NADP+ (EC 1.1.1.3), encoded by hom.
- L-Homoserine + ATP -> O-Phospho-L-homoserine + ADP in the cytoplasmic. ATP+L-Homoserine=>ADP+O-Phospho-L-homoserine (EC 2.7.1.39), encoded by thrB.
- H2O + O-Phospho-L-homoserine -> Orthophosphate + L-Threonine in the cytoplasmic. O-Phospho-L-homoserine+H2O=>L-Threonine+Orthophosphate (EC 4.2.3.1), encoded by thrC.
- L-Threonine -> NH3 + 2-Oxobutanoate in the cytoplasmic. L-Threonine=>2-Oxobutanoate+NH3 (EC 4.3.1.19), encoded by ilvA.
- NADH + H+ + L-Aspartate 4-semialdehyde -> L-Homoserine + NAD+ in the cytoplasmic. L-Aspartate4-semialdehyde+NADH+H+=>L-Homoserine+NAD+ (EC 1.1.1.3), encoded by hom.
- H2O + 5,10-Methylenetetrahydrofolate + Glycine -> Tetrahydrofolate + L-Serine in the cytoplasmic. 5,10-Methylenetetrahydrofolate+Glycine+H2O=>Tetrahydrofolate+L-Serine (EC 2.1.2.1), encoded by glyA.
- L-Serine -> NH3 + Pyruvate in the cytoplasmic. L-Serine=>Pyruvate+NH3 (EC 4.3.1.17, 4.3.1.19), encoded by spr0404 or spr0410 or sdaB or sdaA or ilvA.
- Indoleglycerol phosphate + L-Serine -> H2O + L-Tryptophan + D-Glyceraldehyde 3-phosphate in the cytoplasmic. L-Serine+Indoleglycerolphosphate=>L-Tryptophan+D-Glyceraldehyde3-phosphate+H2O (EC 4.2.1.20), encoded by (trpA and trpB) or trpB.
- 2-Phospho-D-glycerate <-> 3-Phospho-D-glycerate in the cytoplasmic. 2-Phospho-D-glycerate<=>3-Phospho-D-glycerate (EC 5.4.2.1), encoded by gpmB or gpmB or gpmA.

Genes: thrB, lysC, thrC, asd, glyA, hom, ilvA, spr0404, spr0410, sdaB, sdaA, gpmB, gpmA, trpA, trpB